8-oxo-(d)GTP detoxification I in Ectocarpus
Subsystem of phaeogem Ectocarpus sp6 SP, a genome-scale metabolic model of Ectocarpus. It holds 3 reactions and 5 genes.

reaction | equation | compartment | EC | gene rule | PMID
RXN-11409 | GTP + 2 hydroxyl radical -> 8-oxo-GTP + H2O | cytosol | - | - | -
RXN-11410 | dGTP + 2 hydroxyl radical -> 8-oxo-dGTP + H2O | cytosol | - | - | -
8-oxo-dGTP diphosphohydrolase | 8-oxo-dGTP + H2O -> H+ + 8-oxo-dGMP + diphosphate | cytosol | - | (Ecto_sp6_S_contig4_11361_1) or (Ecto_sp6_S_contig37_10718_1) or (Ecto_sp6_S_contig36_10563_1) or (Ecto_sp6_S_contig213_6688_1 and Ecto_sp6_S_contig37_10798_1) | -